One subsystem of LF_bin_28_pep (JianfengLiu1/Biohydrogen_GEMs_iMeta), a genome-scale metabolic model of an organism or community that the file does not name: 20 reactions and 16 genes.
The model file names no subsystems; reactions are grouped by the subsystem or pathway that their identifiers have in BiGG, VMH, KEGG or MetaCyc, so a group may be only a fragment of its pathway.

1. Adenylosuccinate synthase, EC 6.3.4.4
   L-Aspartate + GTP + IMP => N6-(1,2-Dicarboxyethyl)-AMP + GDP + 2 H+ + Phosphate  (cytosol)
   Genes: LF_bin_28_GM000132

2. Adenylsuccinate lyase, EC 4.3.2.2
   N6-(1,2-Dicarboxyethyl)-AMP <=> AMP + Fumarate  (cytosol)
   Genes: LF_bin_28_GM000754

3. Adenylosuccinate lyase, EC 4.3.2.2
   (S)-2-[5-Amino-1-(5-phospho-D-ribosyl)imidazole-4-carboxamido]succinate <=> 5-Amino-1-(5-Phospho-D-ribosyl)imidazole-4-carboxamide + Fumarate  (cytosol)
   Genes: LF_bin_28_GM000754

4. Phosphoribosylaminoimidazolecarboxamide formyltransferase, EC 2.1.2.3
   10-Formyltetrahydrofolate + 5-Amino-1-(5-Phospho-D-ribosyl)imidazole-4-carboxamide <=> 5-Formamido-1-(5-phospho-D-ribosyl)imidazole-4-carboxamide + 5,6,7,8-Tetrahydrofolate  (cytosol)
   Genes: LF_bin_28_GM000928

5. IMP cyclohydrolase, EC 2.1.2.3, 3.5.4.10
   H2O + IMP <=> 5-Formamido-1-(5-phospho-D-ribosyl)imidazole-4-carboxamide  (cytosol)
   Genes: LF_bin_28_GM000928

6. Phosphoribosylglycinamide formyltransferase, EC 2.1.2.2
   10-Formyltetrahydrofolate + N1-(5-Phospho-D-ribosyl)glycinamide <=> N2-Formyl-N1-(5-phospho-D-ribosyl)glycinamide + H+ + 5,6,7,8-Tetrahydrofolate  (cytosol)
   Genes: LF_bin_28_GM000569

7. Phosphoribosylformylglycinamidine synthase, EC 6.3.5.3
   ATP + N2-Formyl-N1-(5-phospho-D-ribosyl)glycinamide + L-Glutamine + H2O => ADP + 2-(Formamido)-N1-(5-phospho-D-ribosyl)acetamidine + L-Glutamate + 2 H+ + Phosphate  (cytosol)
   Genes: LF_bin_28_GM000830 or LF_bin_28_GM000831

8. Phosphoribosylaminoimidazole synthase, EC 6.3.3.1
   ATP + 2-(Formamido)-N1-(5-phospho-D-ribosyl)acetamidine => ADP + 5-amino-1-(5-phospho-D-ribosyl)imidazole + H+ + Phosphate  (cytosol)

9. Fumarate dependent DHORD, EC 1.3.98.1
   (S)-Dihydroorotate + Fumarate => Orotate + Succinate  (cytosol)

10. Orotate phosphoribosyltransferase, EC 2.4.2.10
   Orotidine 5'-phosphate + Diphosphate <=> Orotate + 5-Phospho-alpha-D-ribose 1-diphosphate  (cytosol)
   Genes: LF_bin_28_GM000033

11. Glutamine phosphoribosyldiphosphate amidotransferase, EC 2.4.2.14
   L-Glutamine + H2O + 5-Phospho-alpha-D-ribose 1-diphosphate => L-Glutamate + Diphosphate + 5-Phospho-beta-D-ribosylamine  (cytosol)
   Genes: LF_bin_28_GM000478

12. Aspartate carbamoyltransferase, EC 2.1.3.2
   L-Aspartate + Carbamoyl phosphate => N-Carbamoyl-L-aspartate + H+ + Phosphate  (cytosol)
   Genes: LF_bin_28_GM000077 or LF_bin_28_GM000796 or (LF_bin_28_GM000077 and LF_bin_28_GM000078)

13. Dihydroorotase, EC 3.5.2.3
   (S)-Dihydroorotate + H2O <=> N-Carbamoyl-L-aspartate + H+  (cytosol)
   Genes: LF_bin_28_GM000796 or LF_bin_28_GM001141

14. CTP synthase (glutamine), EC 6.3.4.2
   ATP + L-Glutamine + H2O + UTP => ADP + CTP + L-Glutamate + 2 H+ + Phosphate  (cytosol)
   Genes: LF_bin_28_GM000197

15. Dihydroorotic acid (menaquinone-8)
   (S)-Dihydroorotate + Menaquinone 8 => Menaquinol 8 + Orotate  (cytosol)

16. IMP dehydrogenase, EC 1.1.1.205
   H2O + IMP + NAD+ => H+ + NADH + Xanthosine 5'-phosphate  (cytosol)
   Genes: LF_bin_28_GM000302

17. GMP synthase, EC 6.3.5.2
   ATP + Ammonium + Xanthosine 5'-phosphate => AMP + GMP + 2 H+ + Diphosphate  (cytosol)
   Genes: LF_bin_28_GM001063

18. GMP synthase, EC 6.3.5.2
   ATP + L-Glutamine + H2O + Xanthosine 5'-phosphate => AMP + L-Glutamate + GMP + 2 H+ + Diphosphate  (cytosol)
   Genes: LF_bin_28_GM001063

19. Orotidine-5'-phosphate decarboxylase, EC 4.1.1.23
   H+ + Orotidine 5'-phosphate => CO2 + UMP  (cytosol)

20. Phosphoribosylaminoimidazolesuccinocarboxamide synthase, EC 6.3.2.6
   5-amino-1-(5-phospho-D-ribosyl)imidazole-4-carboxylate + L-Aspartate + ATP => (S)-2-[5-Amino-1-(5-phospho-D-ribosyl)imidazole-4-carboxamido]succinate + ADP + H+ + Phosphate  (cytosol)
   Genes: LF_bin_28_GM000453

Subsystem: Purine and Pyrimidine Biosynthesis